SRR9220176.asm1 (Gibbons-Lab/2021_microbiome_course_data): Transport, extracellular
Organism: an organism or community that the file does not name
48 reactions and 37 genes.
The model file names no subsystems; reactions are grouped by the subsystem or pathway that their identifiers have in BiGG, VMH, KEGG or MetaCyc, so a group may be only a fragment of its pathway.

reaction | equation | compartment | EC | gene rule | PMID
L arabinitol transport via passive diffusion | L Arabinitol [extracellular space] <-> L Arabinitol [cytosol] | several | - | - | -
Acetaldehyde reversible transport | Acetaldehyde [extracellular space] <-> Acetaldehyde [cytosol] | several | - | none (spontaneous) | -
N-acetyl-D-mannosamine transport via PTS | N-Acetyl-D-mannosamine [extracellular space] + Phosphoenolpyruvate [cytosol] -> N-Acetyl-D-mannosamine 6-phosphate [cytosol] + Pyruvate [cytosol] | several | - | k141_74_71 or (k141_207_42 and k141_42_76) | -
N-acetylneuraminate proton symport | N-Acetylneuraminate [extracellular space] + H+ [extracellular space] -> N-Acetylneuraminate [cytosol] + H+ [cytosol] | several | - | k141_276_4 | -
L alanine reversible transport via proton symport | L-Alanine [extracellular space] + H+ [extracellular space] -> L-Alanine [cytosol] + H+ [cytosol] | several | - | k141_217_12 or k141_38_3 | -
Alanine-Sodium symporter | L-Alanine [extracellular space] + Sodium [extracellular space] -> L-Alanine [cytosol] + Sodium [cytosol] | several | - | k141_217_12 or k141_225_35 or k141_38_3 or k141_57_23 | -
ARGtiDF | L-Arginine [extracellular space] <-> L-Arginine [cytosol] | several | - | k141_13_23 | -
L-asparagine transport in via sodium symport | L-Asparagine [extracellular space] + Sodium [extracellular space] -> L-Asparagine [cytosol] + Sodium [cytosol] | several | - | k141_225_35 or k141_57_23 | -
Biotin uptake | Biotin [extracellular space] + H+ [extracellular space] -> Biotin [cytosol] + H+ [cytosol] | several | - | k141_367_16 | -
CAATPS | ATP [cytosol] + 2 Calcium [cytosol] + H2O [cytosol] -> ADP [cytosol] + 2 Calcium [extracellular space] + H+ [extracellular space] + Phosphate [cytosol] | several | - | k141_291_44 or k141_339_4 | -
CO2 transporter via diffusion | CO2 [extracellular space] <-> CO2 [cytosol] | several | - | none (spontaneous) | -
Deoxyribose transport via ABC system | ATP [cytosol] + Deoxyribose [extracellular space] + H2O [cytosol] -> ADP [cytosol] + Deoxyribose [cytosol] + H+ [cytosol] + Phosphate [cytosol] | several | - | k141_124_35 and k141_38_12 and k141_38_17 | -
Ethanolamine transport via diffusion  extracellular | Ethanolamine [extracellular space] <-> Ethanolamine [cytosol] | several | - | - | -
Iron  II  transport | Fe2+ [extracellular space] -> Fe2+ [cytosol] | several | - | k141_197_21 or k141_197_22 or k141_197_23 or k141_224_49 or k141_45_12 | -
Transport of N-Formimidoyl-L-Glutamate | N-Formimidoyl-L-glutamate [cytosol] <-> N-Formimidoyl-L-glutamate [extracellular space] | several | - | - | -
Formate transport via diffusion | Formate [cytosol] -> Formate [extracellular space] | several | - | k141_356_7 | -
Fructose transport via PEP:Pyr PTS (f6p generating) | D-Fructose [extracellular space] + Phosphoenolpyruvate [cytosol] -> D-Fructose 6-phosphate [cytosol] + Pyruvate [cytosol] | several | - | k141_217_10 | -
Fumarate transport via proton symport (2 H) | Fumarate [extracellular space] + 2 H+ [extracellular space] -> Fumarate [cytosol] + 2 H+ [cytosol] | several | - | k141_327_26 | -
Glycolate transport via diffusion | Glycolate [extracellular space] <-> Glycolate [cytosol] | several | - | - | -
Glycine reversible transport via proton symport | Glycine [extracellular space] + H+ [extracellular space] -> Glycine [cytosol] + H+ [cytosol] | several | - | k141_13_23 or k141_217_12 | -
Glycine transport via sodium symport | Glycine [extracellular space] + Sodium [extracellular space] -> Glycine [cytosol] + Sodium [cytosol] | several | - | k141_217_12 or k141_225_35 or k141_57_23 | -
Guanine transport | Guanine [extracellular space] <-> Guanine [cytosol] | several | - | k141_11_28 | -
Guanine reversible transport via proton symport | Guanine [extracellular space] + H+ [extracellular space] -> Guanine [cytosol] + H+ [cytosol] | several | - | k141_196_3 | -
H2O transport via diffusion | H2O [extracellular space] <-> H2O [cytosol] | several | - | none (spontaneous) | -
Hypoxanthine reversible transport via proton symport | H+ [extracellular space] + Hypoxanthine [extracellular space] -> H+ [cytosol] + Hypoxanthine [cytosol] | several | - | k141_196_3 | -
Potassium reversible transport  via proton symport | H+ [extracellular space] + Potassium [extracellular space] -> H+ [cytosol] + Potassium [cytosol] | several | - | k141_224_63 or k141_250_10 or (k141_224_63 and k141_250_9) | -
LYStiDF | L-Lysine [extracellular space] <-> L-Lysine [cytosol] | several | - | k141_13_23 | -
Maltotetraose transport via ABC system | ATP [cytosol] + H2O [cytosol] + Maltotetraose [extracellular space] -> ADP [cytosol] + H+ [cytosol] + Maltotetraose [cytosol] + Phosphate [cytosol] | several | 3.6.3 | k141_367_20 and k141_45_10 | -
Maltose transport in via proton symport | H+ [extracellular space] + Maltose [extracellular space] -> H+ [cytosol] + Maltose [cytosol] | several | - | k141_276_4 | -
Malate transport via proton symport (2 H) | 2 H+ [extracellular space] + L-Malate [extracellular space] -> 2 H+ [cytosol] + L-Malate [cytosol] | several | - | k141_327_26 | -
D mannose transport in via proton symport | H+ [extracellular space] + D-Mannose [extracellular space] -> H+ [cytosol] + D-Mannose [cytosol] | several | - | k141_276_4 | -
Nicotinic acid transport | Nicotinate [extracellular space] <-> Nicotinate [cytosol] | several | - | k141_13_20 | -
Sodium proton antiporter  HNA is 11 | H+ [extracellular space] + Sodium [cytosol] -> H+ [cytosol] + Sodium [extracellular space] | several | - | k141_74_60 | -
Ammonia reversible transport | Ammonium [extracellular space] <-> Ammonium [cytosol] | several | - | k141_228_11 | -
NO transport (diffusion) | Nitric oxide [extracellular space] <-> Nitric oxide [cytosol] | several | - | - | -
Octadecenoate  n C181  transport in via uniport | Octadecenoate (n-C18:1) [extracellular space] <-> Octadecenoate (n-C18:1) [cytosol] | several | - | - | -
Heme transport | Protoheme [extracellular space] <-> Protoheme [cytosol] | several | - | - | -
L proline reversible transport via proton symport | H+ [extracellular space] + L-Proline [extracellular space] -> H+ [cytosol] + L-Proline [cytosol] | several | - | k141_310_32 | -
Na+/Proline-L symporter | Sodium [extracellular space] + L-Proline [extracellular space] -> Sodium [cytosol] + L-Proline [cytosol] | several | - | k141_310_32 | -
Spermidine transport in via proton antiport | H+ [extracellular space] + Spermidine [cytosol] -> H+ [cytosol] + Spermidine [extracellular space] | several | - | - | -
Succinate transport via proton symport | H+ [extracellular space] + Succinate [extracellular space] -> H+ [cytosol] + Succinate [cytosol] | several | - | k141_327_26 | -
Sucrose transport in via proton symport | H+ [extracellular space] + Sucrose [extracellular space] -> H+ [cytosol] + Sucrose [cytosol] | several | - | k141_276_4 | -
Thymine reversible transport via facilated diffusion | Thymine [extracellular space] <-> Thymine [cytosol] | several | - | k141_11_28 | -
Uracil transport via facilated diffusion | Uracil [extracellular space] <-> Uracil [cytosol] | several | - | k141_11_28 or k141_32_34 | -
Urea transport via facilitate diffusion | Urea [extracellular space] <-> Urea [cytosol] | several | - | k141_225_141 | -
D xylose reversible transport | D-Xylose [extracellular space] <-> D-Xylose [cytosol] | several | - | k141_217_20 | -
Ornithine transport via diffusion | Ornithine [extracellular space] <-> Ornithine [cytosol] | several | - | k141_13_23 | -
Putrescine/ornithine antiporter | Ornithine [cytosol] + Putrescine [extracellular space] <-> Ornithine [extracellular space] + Putrescine [cytosol] | several | - | k141_13_23 | -

Genes: k141_74_71, k141_207_42, k141_42_76, k141_276_4, k141_217_12, k141_38_3, k141_225_35, k141_57_23, k141_13_23, k141_367_16, k141_291_44, k141_339_4, k141_124_35, k141_38_12, k141_38_17, k141_197_21, k141_197_22, k141_197_23, k141_224_49, k141_45_12, k141_356_7, k141_217_10, k141_327_26, k141_11_28, k141_196_3, k141_224_63, k141_250_10, k141_250_9, k141_367_20, k141_45_10, k141_13_20, k141_74_60, k141_228_11, k141_310_32, k141_32_34, k141_225_141, k141_217_20